Pyrimidine metabolism in Lactobacillus parabuchneri FAM21731
Subsystem of EMBL GEMs Lactobacillus parabuchneri FAM21731, a genome-scale metabolic model of Lactobacillus parabuchneri FAM21731. It holds 4 reactions and 3 genes.
The model file names no subsystems; reactions are grouped by the subsystem or pathway that their identifiers have in BiGG, VMH, KEGG or MetaCyc, so a group may be only a fragment of its pathway.

- DCMP + H+ + H2O <-> DUMP + Ammonium in the cytosol. DCMP deaminase (EC 3.5.4.12), encoded by ILQ00_RS00835 [WP_057909552_1].
- Cytosine + Alpha-D-Ribose 1-phosphate -> Cytidine + Phosphate in the cytosol. Pyrimidine-nucleoside phosphorylase (cytosine) (EC 2.4.2.2), encoded by ILQ00_RS08300 [WP_057911054_1].
- Cytidine + ITP -> CMP + H+ + IDP in the cytosol. ITP:cytidine 5'-phosphotransferase (EC 2.7.1.48), encoded by udk [WP_057910411_1].
- ITP + Uridine -> H+ + IDP + UMP in the cytosol. Uridine kinase (ITP:Uridine) (EC 2.7.1.48), encoded by udk [WP_057910411_1].